EMBL GEMs Anaerococcus lactolyticus ATCC 51172: Threonine and Lysine Metabolism
Organism: Anaerococcus lactolyticus ATCC 51172
5 reactions and 5 genes.
The model file names no subsystems; reactions are grouped by the subsystem or pathway that their identifiers have in BiGG, VMH, KEGG or MetaCyc, so a group may be only a fragment of its pathway.

reaction | equation | compartment | EC | gene rule | PMID
Aspartate kinase | L-Aspartate + ATP ⇌ 4-Phospho-L-aspartate + ADP | cytosol | 2.7.2.4 | WP_004826859.1 | -
Aspartate-semialdehyde dehydrogenase | L-Aspartate 4-semialdehyde + Nicotinamide adenine dinucleotide phosphate + Phosphate ⇌ 4-Phospho-L-aspartate + H+ + Nicotinamide adenine dinucleotide phosphate - reduced | cytosol | 1.2.1.11 | WP_004826858.1 | -
Homoserine dehydrogenase (NADPH) | L-Homoserine + Nicotinamide adenine dinucleotide phosphate ⇌ L-Aspartate 4-semialdehyde + H+ + Nicotinamide adenine dinucleotide phosphate - reduced | cytosol | 1.1.1.3 | WP_004826857.1 | -
Lysine decarboxylase | H+ + L-Lysine → 1,5-Diaminopentane + CO2 | cytosol | 4.1.1.18 | WP_004828871.1 | -
Threonine synthase | H2O + O-Phospho-L-homoserine → Phosphate + L-Threonine | cytosol | 4.2.3.1 | WP_004826856.1 | -

Genes: WP_004826858.1, WP_004826859.1, WP_004826857.1, WP_004828871.1, WP_004826856.1